fwgem Ectocarpus sp6 SP: stearate biosynthesis IV
Organism: Ectocarpus
5 reactions and 21 genes.

1. myristoyl-[acyl-carrier-protein] hydrolase (RXN-9548)
   a stearoyl-[acp] + H2O → stearate + a soluble [acyl-carrier protein] + H+  (cytosol)
   Genes: (Ecto_sp6_S_contig78_16844_1) or (Ecto_sp6_S_contig19_5505_1) or (Ecto_sp6_S_contig43_12242_1)

2. fatty-acid--CoA ligase (octadecanoate) (RXN-16380)
   stearate + coenzyme A + ATP → stearoyl-CoA + AMP + diphosphate  (cytosol)
   Genes: (Ecto_sp6_S_contig46_12697_1) or (Ecto_sp6_S_contig5_13265_1) or (Ecto_sp6_S_contig35_10490_1) or (Ecto_sp6_S_contig49_12998_1) or (Ecto_sp6_S_contig19_5563_1) or (Ecto_sp6_S_contig22_6790_1) or (Ecto_sp6_S_contig27_8135_1) or (Ecto_sp6_S_contig7_16180_1) or (Ecto_sp6_S_contig5_13265_1 and Ecto_sp6_S_contig5_13268_1) or (Ecto_sp6_S_contig5_13269_1)

3. 3-oxo-stearoyl-[acyl-carrier protein] synthase (RXN-9632)
   a palmitoyl-[acp] + a malonyl-[acp] + H+ → a 3-oxooctadecanoyl-[acp] + CO2 + a soluble [acyl-carrier protein]  (cytosol)
   Genes: Ecto_sp6_S_contig97_18697_1

4. 3-oxo-stearoyl-[acyl-carrier protein] reductase (RXN-9633)
   H+ + a 3-oxooctadecanoyl-[acp] + NADPH → a (3R)-3-hydroxyoctadecanoyl-[acp] + NADP+  (cytosol)
   Genes: (Ecto_sp6_S_contig4_11548_1) or (Ecto_sp6_S_contig134_3219_1) or (Ecto_sp6_S_contig18_5224_1) or (Ecto_sp6_S_contig48_12848_1) or (Ecto_sp6_S_contig4_11235_1) or (Ecto_sp6_S_contig7_15992_1)

5. 3-hydroxystearoyl-[acyl-carrier protein] dehydratase (RXN-9634)
   a (3R)-3-hydroxyoctadecanoyl-[acp] → a (2E)-octadec-2-enoyl-[acp] + H2O  (cytosol)
   Genes: Ecto_sp6_S_contig16_4422_1

Genes: Ecto_sp6_S_contig46_12697_1, Ecto_sp6_S_contig5_13265_1, Ecto_sp6_S_contig35_10490_1, Ecto_sp6_S_contig49_12998_1, Ecto_sp6_S_contig19_5563_1, Ecto_sp6_S_contig22_6790_1, Ecto_sp6_S_contig27_8135_1, Ecto_sp6_S_contig7_16180_1, Ecto_sp6_S_contig5_13268_1, Ecto_sp6_S_contig5_13269_1, Ecto_sp6_S_contig78_16844_1, Ecto_sp6_S_contig19_5505_1, Ecto_sp6_S_contig43_12242_1, Ecto_sp6_S_contig97_18697_1, Ecto_sp6_S_contig4_11548_1, Ecto_sp6_S_contig134_3219_1, Ecto_sp6_S_contig18_5224_1, Ecto_sp6_S_contig48_12848_1, Ecto_sp6_S_contig4_11235_1, Ecto_sp6_S_contig7_15992_1, Ecto_sp6_S_contig16_4422_1